Phosphatidylcholine Biosynthesis PC(20:5(5Z,8Z,11Z,14Z,17Z)/22:5(4Z,7Z,10Z,13Z,16Z)) (SMP0070367, PW071383)

Organism: Mus musculus
Category: Metabolic
Propagated by homology from PW015661

Summary:
Phosphatidylcholines (PC) are a class of phospholipids that incorporate a phosphocholine headgroup into a diacylglycerol backbone. They are the most abundant phospholipid in eukaryotic cell membranes and has both structural and signalling roles. In eukaryotes, there exist two phosphatidylcholine biosynthesis pathways: the Kennedy pathway and the methylation pathway. The Kennedy pathway begins with the direct phosphorylation of free choline into phosphocholine followed by conversion into CDP-choline and subsequently phosphatidylcholine. It is the major synthesis route in animals. The methylation pathway involves the 3 successive methylations of phosphatidylethanolamine to form phosphatidylcholine. The first reaction of the Kennedy pathway involves the cytosol-localized enzyme choline/ethanolamine kinase catalyzing the conversion of choline into phosphocholine. Second, choline-phosphate cytidylyltransferase, localized to the endoplasmic reticulum membrane, catalyzes the conversion of phosphocholine to CDP-choline. Last, choline/ethanolaminephosphotransferase catalyzes phosphatidylcholine biosynthesis from CDP-choline. It requires either magnesium or manganese ions as cofactors. A parallel Kennedy pathway forms phosphatidylethanolamine from ethanolamine - the only difference being a different enzyme, ethanolamine-phosphate cytidylyltransferase, catalyzing the second step. Phosphatidylethanolamine is also synthesized from phosphatidylserine in the mitochondrial membrane by phosphatidylserine decarboxylase. Phosphatidylethanolamine funnels into the methylation pathway in which phosphatidylethanolamine N-methyltransferase (PEMT) then catalyzes three sequential N-methylation steps to convert phosphatidylethanolamine to phosphatidylcholine. PEMT uses S-adenosyl-L-methionine as a methyl donor.

Proteins:
Choline-phosphate cytidylyltransferase A (Pcyt1a, P49586); Ethanolamine-phosphate cytidylyltransferase (Pcyt2, Q922E4); Choline kinase alpha (Chka, O54804); Choline/ethanolaminephosphotransferase 1 (Cept1, Q8BGS7); Phosphatidylethanolamine N-methyltransferase (Pemt, Q61907); Phosphatidylserine decarboxylase proenzyme, mitochondrial (Pisd, Q8BSF4)

Metabolites:
Adenosine diphosphate; Adenosine triphosphate; CDP-Choline; CDP-Ethanolamine; Carbon dioxide; Choline; Cytidine monophosphate; Cytidine triphosphate; DG(20:5(5Z,8Z,11Z,14Z,17Z)/22:5(4Z,7Z,10Z,13Z,16Z)/0:0); Ethanolamine; Hydrogen Ion; O-Phosphoethanolamine; PC(20:5(5Z,8Z,11Z,14Z,17Z)/22:5(4Z,7Z,10Z,13Z,16Z)); PE(20:5(5Z,8Z,11Z,14Z,17Z)/22:5(4Z,7Z,10Z,13Z,16Z)); PE-NMe(20:5(5Z,8Z,11Z,14Z,17Z)/22:5(4Z,7Z,10Z,13Z,16Z)); PE-NMe2(20:5(5Z,8Z,11Z,14Z,17Z)/22:5(4Z,7Z,10Z,13Z,16Z)); PS(20:5(5Z,8Z,11Z,14Z,17Z)/22:5(4Z,7Z,10Z,13Z,16Z)); Phosphorylcholine; Pyrophosphate; S-Adenosylhomocysteine; S-Adenosylmethionine

Steps:
1. PS(20:5(5Z,8Z,11Z,14Z,17Z)/22:5(4Z,7Z,10Z,13Z,16Z)) => PE(20:5(5Z,8Z,11Z,14Z,17Z)/22:5(4Z,7Z,10Z,13Z,16Z)) + Carbon dioxide; catalysed by Phosphatidylserine decarboxylase proenzyme, mitochondrial (Pisd)
2. Transport: PE(20:5(5Z,8Z,11Z,14Z,17Z)/22:5(4Z,7Z,10Z,13Z,16Z)) [Endoplasmic Reticulum Membrane] => PE(20:5(5Z,8Z,11Z,14Z,17Z)/22:5(4Z,7Z,10Z,13Z,16Z)) [Mitochondrial membrane]
3. Transport: PE(20:5(5Z,8Z,11Z,14Z,17Z)/22:5(4Z,7Z,10Z,13Z,16Z)) [Mitochondrial Inner Membrane] => PE(20:5(5Z,8Z,11Z,14Z,17Z)/22:5(4Z,7Z,10Z,13Z,16Z)) [Mitochondrial membrane]
4. PE(20:5(5Z,8Z,11Z,14Z,17Z)/22:5(4Z,7Z,10Z,13Z,16Z)) + S-Adenosylmethionine => PE-NMe(20:5(5Z,8Z,11Z,14Z,17Z)/22:5(4Z,7Z,10Z,13Z,16Z)) + S-Adenosylhomocysteine; catalysed by Phosphatidylethanolamine N-methyltransferase (Pemt)
5. PE-NMe(20:5(5Z,8Z,11Z,14Z,17Z)/22:5(4Z,7Z,10Z,13Z,16Z)) + S-Adenosylmethionine => S-Adenosylhomocysteine + PE-NMe2(20:5(5Z,8Z,11Z,14Z,17Z)/22:5(4Z,7Z,10Z,13Z,16Z)); catalysed by Phosphatidylethanolamine N-methyltransferase (Pemt); EC 2.1.1.71
6. PE-NMe2(20:5(5Z,8Z,11Z,14Z,17Z)/22:5(4Z,7Z,10Z,13Z,16Z)) + S-Adenosylmethionine => PC(20:5(5Z,8Z,11Z,14Z,17Z)/22:5(4Z,7Z,10Z,13Z,16Z)) + S-Adenosylhomocysteine; catalysed by Phosphatidylethanolamine N-methyltransferase (Pemt); EC 2.1.1.71
7. Transport: PC(20:5(5Z,8Z,11Z,14Z,17Z)/22:5(4Z,7Z,10Z,13Z,16Z)) [Endoplasmic Reticulum Membrane] => PC(20:5(5Z,8Z,11Z,14Z,17Z)/22:5(4Z,7Z,10Z,13Z,16Z)) [Mitochondrial membrane]
8. Ethanolamine + Adenosine triphosphate => Adenosine diphosphate + Hydrogen Ion + O-Phosphoethanolamine; catalysed by Choline kinase alpha (Chka); EC 2.7.1.82
9. Cytidine triphosphate + O-Phosphoethanolamine => CDP-Ethanolamine + Pyrophosphate; catalysed by Ethanolamine-phosphate cytidylyltransferase (Pcyt2); EC 2.7.7.14
10. CDP-Ethanolamine + DG(20:5(5Z,8Z,11Z,14Z,17Z)/22:5(4Z,7Z,10Z,13Z,16Z)/0:0) => Cytidine monophosphate + PE(20:5(5Z,8Z,11Z,14Z,17Z)/22:5(4Z,7Z,10Z,13Z,16Z)); catalysed by Choline/ethanolaminephosphotransferase 1 (Cept1)
11. Choline + Adenosine triphosphate => Adenosine diphosphate + Phosphorylcholine; catalysed by Choline kinase alpha (Chka)
12. Cytidine triphosphate + Phosphorylcholine => CDP-Choline + Pyrophosphate; catalysed by Choline-phosphate cytidylyltransferase A (Pcyt1a); EC 2.7.7.15
13. CDP-Choline + DG(20:5(5Z,8Z,11Z,14Z,17Z)/22:5(4Z,7Z,10Z,13Z,16Z)/0:0) => Cytidine monophosphate + PC(20:5(5Z,8Z,11Z,14Z,17Z)/22:5(4Z,7Z,10Z,13Z,16Z)) + Hydrogen Ion; catalysed by Choline/ethanolaminephosphotransferase 1 (Cept1)